Pathway: Biosynthesis of cofactors - Sinorhizobium meliloti RMO17 (part 2 of 2)
KEGG pathway smer01240
Organism: Sinorhizobium meliloti RMO17 (Prokaryotes > Bacteria > Alphaproteobacteria > Sinorhizobium)
Derived from the reference map by orthology, which does not show that the pathway is active here.

## Riboflavin biosynthesis, plants and bacteria, GTP => riboflavin/FMN/FAD (module M00125, partly present)
(7) 6,7-Dimethyl-8-(D-ribityl)lumazine => Riboflavin. 2 6,7-Dimethyl-8-(D-ribityl)lumazine <=> Riboflavin + 5-Amino-6-(1-D-ribitylamino)uracil (R00066, EC 2.5.1.9). Catalysed by riboflavin synthase: DU99_06270.
(8) Riboflavin => FMN. ATP + Riboflavin <=> ADP + FMN (R00549, EC 2.7.1.26). Catalysed by riboflavin kinase / FMN adenylyltransferase: DU99_04105.
(9) FMN => FAD. ATP + FMN <=> Diphosphate + FAD (R00161, EC 2.7.7.2). Catalysed by riboflavin kinase / FMN adenylyltransferase: DU99_04105.

## Pimeloyl-ACP biosynthesis, BioC-BioH pathway, malonyl-ACP => pimeloyl-ACP (module M00572, partly present)
(1) Malonyl-[acyl-carrier protein] => Malonyl-[acp] methyl ester. Reaction R09543. No gene is listed for this step.
(2) Malonyl-[acp] methyl ester => 3-Ketoglutaryl-[acp] methyl ester. Malonyl-[acp] methyl ester + Malonyl-[acyl-carrier protein] <=> 3-Ketoglutaryl-[acp] methyl ester + CO2 + Acyl-carrier protein (R10115, EC 2.3.1.179, 2.3.1.41). Catalysed by 3-oxoacyl-[acyl-carrier-protein] synthase I: DU99_01280; 3-oxoacyl-[acyl-carrier-protein] synthase II: DU99_05930, DU99_10535, DU99_10540.
(3) 3-Ketoglutaryl-[acp] methyl ester => 3-Hydroxyglutaryl-[acp] methyl ester. 3-Ketoglutaryl-[acp] methyl ester + NADPH + H+ <=> 3-Hydroxyglutaryl-[acp] methyl ester + NADP+ (R10116, EC 1.1.1.100). Catalysed by 3-oxoacyl-[acyl-carrier protein] reductase: DU99_01945, DU99_05920, DU99_16615, DU99_18645, DU99_20000, DU99_20115, DU99_22885, DU99_23335, DU99_28630, DU99_30850, DU99_31050.
(4) 3-Hydroxyglutaryl-[acp] methyl ester => Enoylglutaryl-[acp] methyl ester. 3-Hydroxyglutaryl-[acp] methyl ester <=> Enoylglutaryl-[acp] methyl ester + H2O (R10117, EC 4.2.1.59). Catalysed by 3-hydroxyacyl-[acyl-carrier-protein] dehydratase: DU99_07885, DU99_10545.
(5) Enoylglutaryl-[acp] methyl ester => Glutaryl-[acp] methyl ester. Enoylglutaryl-[acp] methyl ester + NADPH + H+ <=> Glutaryl-[acp] methyl ester + NADP+ (R10118, EC 1.3.1.10). Catalysed by enoyl-[acyl-carrier protein] reductase I: DU99_01275, DU99_04630, DU99_24200.
(6) Glutaryl-[acp] methyl ester => 3-Ketopimeloyl-[acp] methyl ester. Glutaryl-[acp] methyl ester + Malonyl-[acyl-carrier protein] <=> 3-Ketopimeloyl-[acp] methyl ester + CO2 + Acyl-carrier protein (R10119, EC 2.3.1.179, 2.3.1.41). Catalysed by 3-oxoacyl-[acyl-carrier-protein] synthase I: DU99_01280; 3-oxoacyl-[acyl-carrier-protein] synthase II: DU99_05930, DU99_10535, DU99_10540.
(7) 3-Ketopimeloyl-[acp] methyl ester => 3-Hydroxypimeloyl-[acp] methyl ester. 3-Ketopimeloyl-[acp] methyl ester + NADPH + H+ <=> 3-Hydroxypimeloyl-[acp] methyl ester + NADP+ (R10120, EC 1.1.1.100). Catalysed by 3-oxoacyl-[acyl-carrier protein] reductase: DU99_01945, DU99_05920, DU99_16615, DU99_18645, DU99_20000, DU99_20115, DU99_22885, DU99_23335, DU99_28630, DU99_30850, DU99_31050.
(8) 3-Hydroxypimeloyl-[acp] methyl ester => Enoylpimeloyl-[acp] methyl ester. 3-Hydroxypimeloyl-[acp] methyl ester <=> Enoylpimeloyl-[acp] methyl ester + H2O (R10121, EC 4.2.1.59). Catalysed by 3-hydroxyacyl-[acyl-carrier-protein] dehydratase: DU99_07885, DU99_10545.
(9) Enoylpimeloyl-[acp] methyl ester => Pimeloyl-[acyl-carrier protein] methyl ester. Enoylpimeloyl-[acp] methyl ester + NADPH + H+ <=> Pimeloyl-[acyl-carrier protein] methyl ester + NADP+ (R10122, EC 1.3.1.10). Catalysed by enoyl-[acyl-carrier protein] reductase I: DU99_01275, DU99_04630, DU99_24200.
(10) Pimeloyl-[acyl-carrier protein] methyl ester => Pimeloyl-[acyl-carrier protein]. Reaction R09725. No gene is listed for this step.

## Ubiquinone biosynthesis, O2-independent, prokaryotes, chorismate (+ polyprenyl-PP) => ubiquinol (module M00989, partly present)
(1) Chorismate <=> 4-Hydroxybenzoate. Reaction R01302. No gene is listed for this step.
(2) 4-Hydroxybenzoate + all-trans-Polyprenyl diphosphate => 4-Hydroxy-3-polyprenylbenzoate. all-trans-Polyprenyl diphosphate + 4-Hydroxybenzoate <=> 4-Hydroxy-3-polyprenylbenzoate + Diphosphate (R05000, EC 2.5.1.39). Catalysed by 4-hydroxybenzoate polyprenyltransferase: ubiA (DU99_04455).
(3) 4-Hydroxy-3-polyprenylbenzoate => 2-Polyprenylphenol. 2-Polyprenylphenol + CO2 <=> 4-Hydroxy-3-polyprenylbenzoate (R04985, EC 4.1.1.98). Catalysed by 4-hydroxy-3-polyprenylbenzoate decarboxylase: DU99_22550; flavin prenyltransferase: DU99_22555, DU99_32610.
(4) 2-Polyprenylphenol => 2-Polyprenyl-6-hydroxyphenol. 2-Polyprenylphenol + Prephenate + Acceptor <=> 2-Polyprenyl-6-hydroxyphenol + Phenylpyruvate + CO2 + Reduced acceptor (R13439, EC 1.97.1.15). Catalysed by 2-(all-trans-polyprenyl)phenol 6-hydroxylase (prephenate) UbiU: DU99_22540; 2-(all-trans-polyprenyl)phenol 6-hydroxylase (prephenate) UbiV: DU99_22535.
(5) 2-Polyprenyl-6-hydroxyphenol => 2-Polyprenyl-6-methoxyphenol. 2-Polyprenyl-6-hydroxyphenol + S-Adenosyl-L-methionine <=> 2-Polyprenyl-6-methoxyphenol + S-Adenosyl-L-homocysteine (R08769, EC 2.1.1.222). Catalysed by 2-polyprenyl-6-hydroxyphenyl methylase / 3-demethylubiquinone-9 3-methyltransferase: DU99_14525.
(6) 2-Polyprenyl-6-methoxyphenol => 2-Methoxy-6-all-trans-polyprenyl-1,4-benzoquinol. 2-Polyprenyl-6-methoxyphenol + Prephenate + Acceptor <=> 2-Methoxy-6-all-trans-polyprenyl-1,4-benzoquinol + Phenylpyruvate + CO2 + Reduced acceptor (R13440, EC 1.97.1.15). Catalysed by 2-(all-trans-polyprenyl)phenol 6-hydroxylase (prephenate) UbiU: DU99_22540; 2-(all-trans-polyprenyl)phenol 6-hydroxylase (prephenate) UbiV: DU99_22535.
(7) 2-Methoxy-6-all-trans-polyprenyl-1,4-benzoquinol => 5-Methoxy-2-methyl-3-(all-trans-polyprenyl)benzene-1,4-diol. S-Adenosyl-L-methionine + 2-Methoxy-6-all-trans-polyprenyl-1,4-benzoquinol <=> S-Adenosyl-L-homocysteine + 5-Methoxy-2-methyl-3-(all-trans-polyprenyl)benzene-1,4-diol (R09737, EC 2.1.1.201). Catalysed by demethylmenaquinone methyltransferase / 2-methoxy-6-polyprenyl-1,4-benzoquinol methylase: DU99_01955.
(8) 5-Methoxy-2-methyl-3-(all-trans-polyprenyl)benzene-1,4-diol => 3-Demethylubiquinol. 5-Methoxy-2-methyl-3-(all-trans-polyprenyl)benzene-1,4-diol + Prephenate + Acceptor <=> 3-Demethylubiquinol + Phenylpyruvate + CO2 + Reduced acceptor (R13441, EC 1.97.1.15). Catalysed by 2-(all-trans-polyprenyl)phenol 6-hydroxylase (prephenate) UbiU: DU99_22540; 2-(all-trans-polyprenyl)phenol 6-hydroxylase (prephenate) UbiV: DU99_22535.
(9) 3-Demethylubiquinol => Ubiquinol. S-Adenosyl-L-methionine + 3-Demethylubiquinol <=> S-Adenosyl-L-homocysteine + Ubiquinol (R12657, EC 2.1.1.64). Catalysed by 2-polyprenyl-6-hydroxyphenyl methylase / 3-demethylubiquinone-9 3-methyltransferase: DU99_14525.

## De novo pyrimidine biosynthesis, glutamine (+ PRPP) => UMP (module M00051, partly present)
(1) L-Glutamine => Carbamoyl phosphate. 2 ATP + L-Glutamine + HCO3- + H2O <=> 2 ADP + Orthophosphate + L-Glutamate + Carbamoyl phosphate (R00575, EC 6.3.5.5). Catalysed by carbamoyl-phosphate synthase large subunit: DU99_08255, DU99_29720; carbamoyl-phosphate synthase small subunit: DU99_12985.
(2) Carbamoyl phosphate => N-Carbamoyl-L-aspartate. Carbamoyl phosphate + L-Aspartate <=> Orthophosphate + N-Carbamoyl-L-aspartate (R01397, EC 2.1.3.2). Catalysed by aspartate carbamoyltransferase catalytic subunit: pyrB (DU99_06800).
(3) N-Carbamoyl-L-aspartate => (S)-Dihydroorotate. (S)-Dihydroorotate + H2O <=> N-Carbamoyl-L-aspartate (R01993, EC 3.5.2.3). Catalysed by dihydroorotase: DU99_02565, DU99_06795, DU99_18195.
(4) (S)-Dihydroorotate => Orotate. (S)-Dihydroorotate + Quinone <=> Orotate + Hydroquinone (R01868, EC 1.3.5.2). Catalysed by dihydroorotate dehydrogenase: DU99_02890.
(5) Orotate + 5-Phospho-alpha-D-ribose 1-diphosphate => Orotidine 5'-phosphate. Orotidine 5'-phosphate + Diphosphate <=> Orotate + 5-Phospho-alpha-D-ribose 1-diphosphate (R01870, EC 2.4.2.10). Catalysed by orotate phosphoribosyltransferase: DU99_02570.
(6) Orotidine 5'-phosphate => UMP. Orotidine 5'-phosphate <=> UMP + CO2 (R00965, EC 4.1.1.23). Catalysed by orotidine-5'-phosphate decarboxylase: DU99_01790.

## Pyridoxal phosphate biosynthesis, erythrose-4P => pyridoxal-P (module M00124, partly present)
(1) D-Erythrose 4-phosphate <=> 4-Phospho-D-erythronate. Reaction R01825. No gene is listed for this step.
(2) 4-Phospho-D-erythronate <=> 2-Oxo-3-hydroxy-4-phosphobutanoate. Reaction R04210. No gene is listed for this step.
(3) 2-Oxo-3-hydroxy-4-phosphobutanoate <=> O-Phospho-4-hydroxy-L-threonine. O-Phospho-4-hydroxy-L-threonine + 2-Oxoglutarate <=> 2-Oxo-3-hydroxy-4-phosphobutanoate + L-Glutamate (R05085, EC 2.6.1.52). Catalysed by phosphoserine aminotransferase: DU99_15130.
(4) O-Phospho-4-hydroxy-L-threonine => 2-Amino-3-oxo-4-phosphonooxybutyrate. O-Phospho-4-hydroxy-L-threonine + NAD+ <=> 2-Amino-3-oxo-4-phosphonooxybutyrate + NADH + H+ (R05681, EC 1.1.1.262). Catalysed by 4-hydroxythreonine-4-phosphate dehydrogenase: DU99_05960, DU99_26220.
(5) 2-Amino-3-oxo-4-phosphonooxybutyrate => 3-Amino-2-oxopropyl phosphate. 2-Amino-3-oxo-4-phosphonooxybutyrate <=> 3-Amino-2-oxopropyl phosphate + CO2 (R07406, EC 1.1.1.262). Catalysed by 4-hydroxythreonine-4-phosphate dehydrogenase: DU99_05960, DU99_26220.
(6) 3-Amino-2-oxopropyl phosphate => Pyridoxine phosphate. 3-Amino-2-oxopropyl phosphate + 1-Deoxy-D-xylulose 5-phosphate <=> Pyridoxine phosphate + Orthophosphate + 2 H2O (R05838, EC 2.6.99.2). Catalysed by pyridoxine 5-phosphate synthase: DU99_11745.
(7) Pyridoxine phosphate => Pyridoxal phosphate. Pyridoxine phosphate + Oxygen <=> Hydrogen peroxide + Pyridoxal phosphate (R00278, EC 1.4.3.5). Catalysed by pyridoxamine 5'-phosphate oxidase: DU99_04615.

## Thiamine biosynthesis, prokaryotes, AIR (+ DXP/glycine) => TMP/TPP (module M00895, partly present)
(1) Sulfur-carrier protein => Adenylyl-[sulfur-carrier protein]. Reaction R07459. No gene is listed for this step.
(2) Adenylyl-[sulfur-carrier protein] => Thiocarboxy-[sulfur-carrier protein]. Reaction R07461. No gene is listed for this step.
(3) New starting compound: Glycine => Iminoglycine. Glycine + Oxygen <=> Iminoglycine + Hydrogen peroxide (R07463, EC 1.4.3.19). Catalysed by glycine oxidase: DU99_25930, DU99_27595.
(4) 1-Deoxy-D-xylulose 5-phosphate + Iminoglycine + Thiocarboxy-[sulfur-carrier protein] => 2-[(2R,5Z)-2-Carboxy-4-methylthiazol-5(2H)-ylidene]ethyl phosphate. 1-Deoxy-D-xylulose 5-phosphate + Iminoglycine + Thiocarboxy-[sulfur-carrier protein] <=> 2-[(2R,5Z)-2-Carboxy-4-methylthiazol-5(2H)-ylidene]ethyl phosphate + Sulfur-carrier protein + 2 H2O (R10247, EC 2.8.1.10). Catalysed by thiazole synthase: DU99_25920.
(5) 2-[(2R,5Z)-2-Carboxy-4-methylthiazol-5(2H)-ylidene]ethyl phosphate => 2-(2-Carboxy-4-methylthiazol-5-yl)ethyl phosphate. Reaction R09977. No gene is listed for this step.
(6) New starting compound: Aminoimidazole ribotide => 4-Amino-2-methyl-5-(phosphooxymethyl)pyrimidine. Aminoimidazole ribotide + S-Adenosyl-L-methionine <=> 4-Amino-2-methyl-5-(phosphooxymethyl)pyrimidine + 5'-Deoxyadenosine + L-Methionine + Formate + CO (R03472, EC 4.1.99.17). Catalysed by phosphomethylpyrimidine synthase: DU99_25935.
(7) 4-Amino-2-methyl-5-(phosphooxymethyl)pyrimidine => 4-Amino-5-hydroxymethyl-2-methylpyrimidine diphosphate. ATP + 4-Amino-2-methyl-5-(phosphooxymethyl)pyrimidine <=> ADP + 4-Amino-5-hydroxymethyl-2-methylpyrimidine diphosphate (R04509, EC 2.7.4.7). Catalysed by hydroxymethylpyrimidine/phosphomethylpyrimidine kinase: DU99_27985.
(8) 4-Amino-5-hydroxymethyl-2-methylpyrimidine diphosphate + 2-(2-Carboxy-4-methylthiazol-5-yl)ethyl phosphate => Thiamin monophosphate. 4-Amino-5-hydroxymethyl-2-methylpyrimidine diphosphate + 2-(2-Carboxy-4-methylthiazol-5-yl)ethyl phosphate <=> Thiamin monophosphate + Diphosphate + CO2 (R10712, EC 2.5.1.3). Catalysed by thiamine-phosphate pyrophosphorylase: DU99_15380, DU99_25915.
(9) Thiamin monophosphate => Thiamin diphosphate. Reaction R00617. No gene is listed for this step.

## F420 biosynthesis, archaea (module M00378, partly present)
(1) 5-Amino-6-(1-D-ribitylamino)uracil => 5-Amino-5-(4-hydroxybenzyl)-6-(D-ribitylimino)-5,6-dihydrouracil. Reaction R12161. No gene is listed for this step.
(2) 5-Amino-5-(4-hydroxybenzyl)-6-(D-ribitylimino)-5,6-dihydrouracil => 7,8-Didemethyl-8-hydroxy-5-deazariboflavin. Reaction R12162. No gene is listed for this step.
(3) New starting compound: (2S)-2-Phospholactate => (2S)-Lactyl-2-diphospho-5'-guanosine. (2S)-2-Phospholactate + GTP <=> (2S)-Lactyl-2-diphospho-5'-guanosine + Diphosphate (R09397, EC 2.7.7.68). Catalysed by 2-phospho-L-lactate/phosphoenolpyruvate guanylyltransferase: DU99_18235.
(4) (2S)-Lactyl-2-diphospho-5'-guanosine + 7,8-Didemethyl-8-hydroxy-5-deazariboflavin => Coenzyme F420-0. 7,8-Didemethyl-8-hydroxy-5-deazariboflavin + (2S)-Lactyl-2-diphospho-5'-guanosine <=> Coenzyme F420-0 + GMP (R09398, EC 2.7.8.28). Catalysed by LPPG:FO 2-phospho-L-lactate transferase: DU99_18230.
(5) Coenzyme F420-0 => Coenzyme F420-1. Coenzyme F420-0 + GTP + L-Glutamate <=> Coenzyme F420-1 + GDP + Orthophosphate (R09399, EC 6.3.2.31). Catalysed by coenzyme F420-0:L-glutamate ligase / coenzyme F420-1:gamma-L-glutamate ligase: DU99_18225.
(6) Coenzyme F420-1 => Coenzyme F420. Coenzyme F420-1 + GTP + L-Glutamate <=> Coenzyme F420 + GDP + Orthophosphate (R09400, EC 6.3.2.34). Catalysed by coenzyme F420-0:L-glutamate ligase / coenzyme F420-1:gamma-L-glutamate ligase: DU99_18225.

## Pantothenate biosynthesis, valine/L-aspartate => pantothenate (module M00119, partly present)
(1) L-Valine <=> 3-Methyl-2-oxobutanoic acid. L-Valine + 2-Oxoglutarate <=> 3-Methyl-2-oxobutanoic acid + L-Glutamate (R01214, EC 2.6.1.42). Catalysed by branched-chain amino acid aminotransferase: DU99_01140, DU99_05020.
(2) 3-Methyl-2-oxobutanoic acid => 2-Dehydropantoate. 5,10-Methylenetetrahydrofolate + 3-Methyl-2-oxobutanoic acid + H2O <=> Tetrahydrofolate + 2-Dehydropantoate (R01226, EC 2.1.2.11). Catalysed by 3-methyl-2-oxobutanoate hydroxymethyltransferase: DU99_12145, DU99_30400.
(3) 2-Dehydropantoate => (R)-Pantoate. Reaction R02472. No gene is listed for this step.
(4) New starting compound: L-Aspartate => beta-Alanine. Reaction R00489. No gene is listed for this step.
(5) (R)-Pantoate + beta-Alanine => Pantothenate. ATP + (R)-Pantoate + beta-Alanine <=> AMP + Diphosphate + Pantothenate (R02473, EC 6.3.2.1). Catalysed by pantoate--beta-alanine ligase: DU99_12150.

## Further reactions
* Demethylmenaquinol => Menaquinol. Demethylmenaquinol + S-Adenosyl-L-methionine <=> Menaquinol + S-Adenosyl-L-homocysteine (R09736, EC 2.1.1.163). Catalysed by demethylmenaquinone methyltransferase / 2-methoxy-6-polyprenyl-1,4-benzoquinol methylase: DU99_01955.
* 2-Polyprenyl-6-methoxyphenol => 2-Methoxy-6-all-trans-polyprenyl-1,4-benzoquinol. 2-Polyprenyl-6-methoxyphenol + Oxygen <=> 2-Methoxy-6-all-trans-polyprenyl-1,4-benzoquinol + H2O (R12658, EC 1.14.13.-). Catalysed by 2-octaprenyl-6-methoxyphenol hydroxylase: DU99_09135, DU99_17215.
* Coproporphyrin III => Fe-coproporphyrin III. Fe-coproporphyrin III + 2 H+ <=> Coproporphyrin III + Fe2+ (R11329, EC 4.99.1.9). Catalysed by protoporphyrin/coproporphyrin ferrochelatase: hemH.
* Glycine => 5-Aminolevulinate. Succinyl-CoA + Glycine <=> 5-Aminolevulinate + CoA + CO2 (R00830, EC 2.3.1.37). Catalysed by 5-aminolevulinate synthase: DU99_16490, DU99_20795.
* Sirohydrochlorin => Siroheme. Siroheme + 2 H+ <=> Fe2+ + Sirohydrochlorin (R02864, EC 4.99.1.4). Catalysed by uroporphyrin-III C-methyltransferase / precorrin-2 dehydrogenase / sirohydrochlorin ferrochelatase: DU99_07705, DU99_27870.
* D-Glucose 1-phosphate => UDP-glucose. UTP + D-Glucose 1-phosphate <=> Diphosphate + UDP-glucose (R00289, EC 2.7.7.9). Catalysed by UTP--glucose-1-phosphate uridylyltransferase: DU99_15515, DU99_28000.
* UDP-glucose => UDP-glucuronate. UDP-glucose + H2O + 2 NAD+ <=> UDP-glucuronate + 2 NADH + 2 H+ (R00286, EC 1.1.1.22). Catalysed by UDPglucose 6-dehydrogenase: DU99_05610.
* L-Gulonate => L-Gulono-1,4-lactone. L-Gulono-1,4-lactone + H2O <=> L-Gulonate (R02933, EC 3.1.1.17). Catalysed by gluconolactonase: DU99_24895, DU99_31065.
* Thiamine => Thiamin diphosphate. ATP + Thiamine <=> AMP + Thiamin diphosphate (R00619, EC 2.7.6.2). Catalysed by thiamine pyrophosphokinase: DU99_17545.
* (2R)-3-Sulfolactate => 3-Sulfopyruvate. (2R)-3-Sulfolactate + NAD+ <=> 3-Sulfopyruvate + NADH + H+ (R07136, EC 1.1.1.337). Catalysed by L-2-hydroxycarboxylate dehydrogenase (NAD+): DU99_24705.
* 3-Aminopropanal => beta-Alanine. 3-Aminopropanal + NAD+ + H2O <=> beta-Alanine + NADH + H+ (R00904, EC 1.2.1.3). Catalysed by aldehyde dehydrogenase (NAD+): DU99_13925, DU99_18035, DU99_20920, DU99_29375.
* Chorismate => 4-Amino-4-deoxychorismate. Chorismate + L-Glutamine <=> 4-Amino-4-deoxychorismate + L-Glutamate (R01716, EC 2.6.1.85). Catalysed by para-aminobenzoate synthetase component I: DU99_15465.
* 4-Amino-4-deoxychorismate => 4-Aminobenzoate. 4-Amino-4-deoxychorismate <=> 4-Aminobenzoate + Pyruvate (R05553, EC 4.1.3.38). Catalysed by 4-amino-4-deoxychorismate lyase: DU99_15470.
* Phylloquinone => Phylloquinol. Phylloquinone + NADH + H+ <=> Phylloquinol + NAD+ (R03816, EC 1.6.5.2). Catalysed by NAD(P)H dehydrogenase (quinone): DU99_16070; NAD(P)H dehydrogenase (quinone): DU99_08930, DU99_18920, DU99_20575; NAD(P)H dehydrogenase (quinone): DU99_11730.
* Heme => Heme O. Heme + H2O + trans,trans-Farnesyl diphosphate <=> Heme O + Diphosphate (R07411, EC 2.5.1.141). Catalysed by heme o synthase: DU99_04670.
* Heme O => Heme A. Heme O + H2O + 2 Acceptor <=> Heme A + 2 Reduced acceptor (R07412, EC 1.17.99.9). Catalysed by heme a synthase: DU99_06440.
* GTP => 7,8-Dihydroneopterin 3'-triphosphate. GTP + H2O <=> 7,8-Dihydroneopterin 3'-triphosphate + Formate (R00424, EC 3.5.4.16). Catalysed by GTP cyclohydrolase IA: DU99_07445.
* 7,8-Dihydroneopterin 3'-triphosphate => 6-Pyruvoyltetrahydropterin. 7,8-Dihydroneopterin 3'-triphosphate <=> 6-Pyruvoyltetrahydropterin + Triphosphate (R04286, EC 4.2.3.12). Catalysed by 6-pyruvoyltetrahydropterin/6-carboxytetrahydropterin synthase: DU99_28115.
* 4-Methyl-5-(2-phosphooxyethyl)thiazole + 4-Amino-5-hydroxymethyl-2-methylpyrimidine diphosphate => Thiamin monophosphate. 4-Amino-5-hydroxymethyl-2-methylpyrimidine diphosphate + 4-Methyl-5-(2-phosphooxyethyl)thiazole <=> Diphosphate + Thiamin monophosphate (R03223, EC 2.5.1.3). Catalysed by thiamine-phosphate pyrophosphorylase: DU99_15380, DU99_25915.
* Menaquinone => Menaquinol. Menaquinone + H+ + NADH <=> Menaquinol + NAD+ (R02964, EC 1.6.5.2). Catalysed by NAD(P)H dehydrogenase (quinone): DU99_16070; NAD(P)H dehydrogenase (quinone): DU99_08930, DU99_18920, DU99_20575; NAD(P)H dehydrogenase (quinone): DU99_11730.
* NAD+ => NADP+. ATP + NAD+ <=> ADP + NADP+ (R00104, EC 2.7.1.23). Catalysed by NAD+ kinase: DU99_06955.
* Dihydrofolate <=> Folate. Dihydrofolate + NAD+ <=> Folate + NADH + H+ (R02235, EC 1.5.1.3). Catalysed by dihydrofolate reductase: DU99_11940.
* Folate => Tetrahydrofolate. Tetrahydrofolate + 2 NAD+ <=> Folate + 2 NADH + 2 H+ (R00937, EC 1.5.1.3). Catalysed by dihydrofolate reductase: DU99_11940.
* Tetrahydrofolate <=> THF-L-glutamate. ATP + Tetrahydrofolate + L-Glutamate <=> ADP + Orthophosphate + THF-L-glutamate (R00942, EC 6.3.2.17). Catalysed by dihydrofolate synthase / folylpolyglutamate synthase: DU99_00150.
* Folate => Tetrahydrofolate. Tetrahydrofolate + 2 NADP+ <=> Folate + 2 NADPH + 2 H+ (R00940, EC 1.5.1.3). Catalysed by dihydrofolate reductase: DU99_11940.
* Dihydrofolate <=> Folate. Dihydrofolate + NADP+ <=> Folate + NADPH + H+ (R02236, EC 1.5.1.3). Catalysed by dihydrofolate reductase: DU99_11940.
* UDP-glucuronate <=> UDP-D-galacturonate (R01385, EC 5.1.3.6). Catalysed by UDP-glucuronate 4-epimerase: DU99_05615.
* 4-Amino-5-hydroxymethyl-2-methylpyrimidine => 4-Amino-2-methyl-5-(phosphooxymethyl)pyrimidine. ATP + 4-Amino-5-hydroxymethyl-2-methylpyrimidine <=> ADP + 4-Amino-2-methyl-5-(phosphooxymethyl)pyrimidine (R03471, EC 2.7.1.49). Catalysed by hydroxymethylpyrimidine/phosphomethylpyrimidine kinase: DU99_27985.
* Enzyme N6-(dihydrolipoyl)lysine <=> Enzyme N6-(lipoyl)lysine. Enzyme N6-(dihydrolipoyl)lysine + NAD+ <=> Enzyme N6-(lipoyl)lysine + NADH + H+ (R07618, EC 1.8.1.4). Catalysed by dihydrolipoyl dehydrogenase: DU99_07600, DU99_16175, DU99_16790.
* Pyridoxal <=> Pyridoxal phosphate. ATP + Pyridoxal <=> ADP + Pyridoxal phosphate (R00174, EC 2.7.1.35). Catalysed by pyridoxine kinase: DU99_17870.
* L-Methionine => S-Adenosyl-L-methionine. Orthophosphate + Diphosphate + S-Adenosyl-L-methionine <=> ATP + L-Methionine + H2O (R00177, EC 2.5.1.6). Catalysed by S-adenosylmethionine synthetase: DU99_02190.
* Nicotinamide => Nicotinate. Nicotinamide + H2O <=> Nicotinate + Ammonia (R01268, EC 3.5.1.19). Catalysed by nicotinamidase/pyrazinamidase: DU99_03045.
* Nicotinate => Nicotinate D-ribonucleotide. Nicotinate D-ribonucleotide + Diphosphate + ADP + Orthophosphate <=> Nicotinate + 5-Phospho-alpha-D-ribose 1-diphosphate + ATP + H2O + H+ (R01724, EC 6.3.4.21). Catalysed by nicotinate phosphoribosyltransferase: DU99_03050.
* Cob(I)alamin => Cobamide coenzyme. ATP + Cob(I)alamin <=> Triphosphate + Cobamide coenzyme (R01492, EC 2.5.1.17). Catalysed by cob(I)alamin adenosyltransferase: DU99_14660; cob(I)alamin adenosyltransferase: DU99_10625.
* Pyridoxine <=> Pyridoxine phosphate. ATP + Pyridoxine <=> ADP + Pyridoxine phosphate (R01909, EC 2.7.1.35). Catalysed by pyridoxine kinase: DU99_17870.
* 3-(4-Hydroxyphenyl)pyruvate => Homogentisate. 3-(4-Hydroxyphenyl)pyruvate + Oxygen <=> Homogentisate + CO2 (R02521, EC 1.13.11.27). Catalysed by 4-hydroxyphenylpyruvate dioxygenase: DU99_16210.
* L-Cysteine => [Enzyme]-S-sulfanylcysteine. [Enzyme]-cysteine + L-Cysteine <=> [Enzyme]-S-sulfanylcysteine + L-Alanine (R07460, EC 2.8.1.7). Catalysed by cysteine desulfurase: DU99_09510.
* Reduced FMN => Dimethylbenzimidazole. Reduced FMN + Oxygen <=> Dimethylbenzimidazole + D-Erythrose 4-phosphate + H2O (R09083, EC 1.13.11.79). Catalysed by 5,6-dimethylbenzimidazole synthase: DU99_10045.
* 7,8-Dihydrobiopterin => Tetrahydrobiopterin. Tetrahydrobiopterin + NADP+ <=> 7,8-Dihydrobiopterin + NADPH + H+ (R11765, EC 1.5.1.3). Catalysed by dihydrofolate reductase: DU99_11940.
* THF-polyglutamate <=> THF-polyglutamate. ATP + THF-polyglutamate(n) + L-Glutamate <=> ADP + Orthophosphate + THF-polyglutamate(n+1) (R04241, EC 6.3.2.17). Catalysed by dihydrofolate synthase / folylpolyglutamate synthase: DU99_00150.

## Other genes on the map
* DU99_22545: hypothetical protein [K24843]

## Modules complete in this genome
* Tetrahydrofolate biosynthesis, GTP => THF (M00126)
* Adenine ribonucleotide biosynthesis, IMP => ADP,ATP (M00049)
* Pyrimidine ribonucleotide biosynthesis, UMP => UDP/UTP,CDP/CTP (M00052)
* C1-unit interconversion, prokaryotes (M00140)
* NAD biosynthesis, aspartate => quinolinate => NAD (M00115)
* Glutathione biosynthesis, glutamate => glutathione (M00118)
* Coenzyme A biosynthesis, pantothenate => CoA (M00120)
* Lipoic acid biosynthesis, plants and bacteria, octanoyl-ACP => dihydrolipoyl-E2/H (M00881)
* Molybdenum cofactor biosynthesis, GTP => molybdenum cofactor (M00880)
* Cobalamin biosynthesis, aerobic, uroporphyrinogen III => precorrin 2 => cobyrinate a,c-diamide (M00925)
